Urea cycle in Staphylococcus epidermidis NIHLM037
Subsystem of AGORA2 Staphylococcus epidermidis NIHLM037, a genome-scale metabolic model of Staphylococcus epidermidis NIHLM037, version 2.01. It holds 9 reactions and 13 genes.

- Acetyl-CoA + L-glutamate → N-acetyl-L-glutamate(2-) + CoA + H+ in the cytosol. N-acetylglutamate synthase (EC 2.3.1.1), encoded by 979210.3.1039_19_1.peg or 979210.3.1039_19_1.peg. MetaNetX MNXR30582.
- N(2)-acetyl-L-ornithine + H2O ⇌ Acetate + Ornithine in the cytosol. Acetylornithine deacetylase, reversible (EC 3.5.1.14, 3.5.1.16), encoded by 979210.3.1037_8.peg or 979210.3.134_16.peg. MetaNetX MNXR30607.
- L-arginine + Glycine ⇌ guanidinoacetic acid + Ornithine in the cytosol. Glycine Amidinotransferase, Cytosolic (EC 2.1.4.1), encoded by HMPREF9984_RS05295 or WP_002487553.1. MetaNetX MNXR100312.
- Carbamoyl phosphate + Ornithine ⇌ L-citrulline + H+ + phosphate in the cytosol. ornithine carbamoyltransferase (EC 2.1.3.3), encoded by 979210.3.1361_21.peg or 979210.3.1746_21.peg. MetaNetX MNXR51003.
- L-citrulline + H2O + 2 H+ → CO2 + Ammonium + Ornithine in the cytosol. L Citrulline N5 carbamoyldihydrolase, encoded by WP_002491543.1 or HMPREF9984_RS03555 or HMPREF9984_RS01145.
- H+ + Ornithine → CO2 + Putrescine in the cytosol. Ornithine Decarboxylase (EC 4.1.1.17), encoded by WP_002446411.1 or HMPREF9984_RS07010. Rhea 22967; KEGG R00670; MetaNetX MNXR102209.
- S-Adenosylmethioninamine + Putrescine → 5-Methylthioadenosine + H+ + Spermidine in the cytosol. Spermidine Synthase (EC 2.5.1.16), no gene assigned. KEGG R01920; MetaNetX MNXR95860.
- 2-acetamido-5-oxopentanoate + NADP+ + phosphate ⇌ N-acetyl-L-gamma-glutamyl phosphate(3-) + H+ + NADPH in the cytosol. N-acetyl-g-glutamyl-phosphate reductase (EC 1.2.1.38), encoded by 979210.3.1038_5.peg. MetaNetX MNXR571.
- L-Glutamate 5-semialdehyde → 1-Pyrroline-5-carboxylate + H2O + H+ in the cytosol. L-Glutamate 5-Semialdehyde Dehydratase (Spontaneous), no gene assigned. Rhea 28237; KEGG R03314; MetaNetX MNXR99897.